Histidine metabolism in an organism or community that the file does not name
Subsystem of P. dorei H1 (complicatedZ/CGP), a genome-scale metabolic model of an organism or community that the file does not name. It holds 14 reactions and 12 genes.
The model file names no subsystems; reactions are grouped by the subsystem or pathway that their identifiers have in BiGG, VMH, KEGG or MetaCyc, so a group may be only a fragment of its pathway.

1. 5-Amino-2-oxopentanoate:2-oxoglutarate aminotransferase, EC 2.6.1.9
   2-Oxoglutarate + L-histidinol-phosphate <-> L-Glutamate + imidazole acetol-phosphate  (cytosol)
   Genes: DHBNJBAL_00735

2. 5-Formiminotetrahydrofolate:L-glutamate N-formiminotransferase, EC 2.1.2.5
   L-Glutamate + 5-Formiminotetrahydrofolate <-> Tetrahydrofolate + N-Formimino-L-glutamate  (cytosol)
   Genes: DHBNJBAL_03156 or DHBNJBAL_03156

3. 1-(5-phospho-D-ribosyl)-ATP:diphosphate phospho-alpha-D-ribosyl-transferase, EC 2.4.2.17
   ATP + PRPP -> PPi + H+ + Phosphoribosyl-ATP  (cytosol)
   Genes: DHBNJBAL_00733

4. Phosphoribosyl-ATP pyrophosphohydrolase, EC 3.6.1.31
   H2O + Phosphoribosyl-ATP -> PPi + 2 H+ + Phosphoribosyl-AMP  (cytosol)
   Genes: DHBNJBAL_02456

5. 1-(5-phospho-D-ribosyl)-AMP 1,6-hydrolase, EC 3.5.4.19
   H2O + Phosphoribosyl-AMP <-> phosphoribosylformiminoaicar-phosphate  (cytosol)
   Genes: DHBNJBAL_02456

6. N-(5'-Phospho-D-ribosylformimino)-5-amino-1- (5''-phospho-D-ribosyl)-4-imidazolecarboxamide ketol-isomerase, EC 5.3.1.16
   H+ + phosphoribosylformiminoaicar-phosphate <-> phosphoribulosylformimino-AICAR-phosphate  (cytosol)
   Genes: DHBNJBAL_02454

7. Imidazole-glycerol-3-phosphate synthase, EC 2.4.2.-, 4.1.3.-, 4.3.2.10
   L-Glutamine + phosphoribulosylformimino-AICAR-phosphate -> L-Glutamate + 2 H+ + D-erythro-imidazol-glycerol-phosphate + AICAR  (cytosol)
   Genes: DHBNJBAL_02453 or DHBNJBAL_02455

8. D-erythro-1-(Imidazol-4-yl)glycerol 3-phosphate hydro-lyase, EC 4.2.1.19
   D-erythro-imidazol-glycerol-phosphate -> H2O + imidazole acetol-phosphate  (cytosol)
   Genes: DHBNJBAL_00736

9. L-Histidinol-phosphate phosphohydrolase, EC 3.1.3.15
   H2O + L-histidinol-phosphate -> Phosphate + L-Histidinol  (cytosol)
   Genes: DHBNJBAL_00736

10. L-Histidinol:NAD+ oxidoreductase, EC 1.1.1.23
   NAD + L-Histidinol <-> NADH + H+ + L-Histidinal  (cytosol)
   Genes: DHBNJBAL_00734

11. L-Histidinal:NAD+ oxidoreductase, EC 1.1.1.23
   H2O + NAD + L-Histidinal -> NADH + 2 H+ + L-Histidine  (cytosol)
   Genes: DHBNJBAL_00734

12. L-histidine ammonia-lyase (urocanate-forming), EC 4.3.1.3
   L-Histidine -> NH3 + Urocanate  (cytosol)
   Genes: DHBNJBAL_03159

13. 4,5-Dihydro-4-oxo-5-imidazolepropanoate hydro-lyase, EC 4.2.1.49
   H+ + 4-Imidazolone-5-propanoate <-> H2O + Urocanate  (cytosol)
   Genes: DHBNJBAL_03155

14. 4-imidazolone-5-propanoate amidohydrolase, EC 3.5.2.7
   H2O + H+ + 4-Imidazolone-5-propanoate -> N-Formimino-L-glutamate  (cytosol)
   Genes: DHBNJBAL_03157

Genes: DHBNJBAL_00735, DHBNJBAL_03159, DHBNJBAL_00733, DHBNJBAL_00736, DHBNJBAL_00734, DHBNJBAL_02456, DHBNJBAL_02454, DHBNJBAL_03157, DHBNJBAL_02453, DHBNJBAL_02455, DHBNJBAL_03155, DHBNJBAL_03156